blankName (saracardoso/Metabolic_Models): Arginine and proline metabolism
Organism: Homo sapiens
65 reactions and 53 genes.

1. MAR03809, EC 2.1.3.3
   citrulline + H+ + Pi -> carbamoyl-phosphate + ornithine  (mitochondria)
   Genes: OTC
   Evidence: PMID 12788037, 893420 Closed in the default model.

2. MAR03807, EC 2.6.1.13
   AKG + ornithine <-> glutamate + L-glutamate 5-semialdehyde  (mitochondria)
   Genes: OAT
   Evidence: PMID 11465067, 3816496, 6819292

3. MAR03806, EC 1.5.1.12
   glutamate + 2 H+ + NADH -> H2O + L-glutamate 5-semialdehyde + NAD+  (mitochondria)
   Genes: ALDH4A1
   Evidence: PMID 1286669, 2211729 Closed in the default model.

4. MAR03895, EC 2.7.2.11
   ATP + glutamate -> ADP + glutamyl-5-phosphate  (mitochondria)
   Genes: ALDH18A1
   Evidence: PMID 10736367, 8761662

5. MAR03897, EC 1.2.1.41
   glutamyl-5-phosphate + H+ + NADPH -> L-glutamate 5-semialdehyde + NADP+ + Pi  (mitochondria)
   Genes: ALDH18A1
   Evidence: PMID 10736367, 8761662

6. MAR08416
   acetyl-CoA + glutamate -> CoA + H+ + N-acetyl-L-glutamate  (mitochondria)
   Genes: NAGS Closed in the default model.

7. MAR03816, EC 3.5.3.1
   arginine + H2O -> ornithine + urea  (cytosol)
   Genes: ARG2 or ARG1
   Evidence: PMID 12055339, 3583682, 743206, 9144563 Closed in the default model.

8. MAR04212, EC 4.1.1.17
   H+ + ornithine -> CO2 + putrescine  (cytosol)
   Genes: ODC1
   Evidence: PMID 10623504, 15670771, 6853503, 8608396 Closed in the default model.

9. MAR04075, EC 2.5.1.16
   putrescine + S-adenosylmethioninamine -> 5-methylthioadenosine + H+ + spermidine  (cytosol)
   Genes: SRM
   Evidence: PMID 2730590, 3109311 Closed in the default model.

10. MAR05384, EC 2.4.2.28
   5-methylthioadenosine + Pi -> adenine + methylthioribose-1p  (cytosol)
   Genes: MTAP
   Evidence: PMID 1903946, 415762, 5378381, 7732755

11. MAR04077, EC 2.5.1.16, 2.5.1.22
   S-adenosylmethioninamine + spermidine -> 5-methylthioadenosine + H+ + spermine  (cytosol)
   Genes: SMS or SRM
   Evidence: PMID 2730590, 3109311

12. MAR06938, EC 2.3.1.57
   CoA + H+ + N1-acetylspermidine <-> acetyl-CoA + spermidine  (cytosol)
   Genes: SAT1 or SAT2
   Evidence: PMID 10978316

13. MAR06940
   CoA + H+ + N8-acetylspermidine <-> acetyl-CoA + spermidine  (cytosol)

14. MAR08603, EC 2.3.1.57
   acetyl-CoA + putrescine -> CoA + H+ + N-acetylputrescine  (cytosol)
   Genes: SAT1 or SAT2

15. MAR08604, EC 1.4.3.4
   H2O + N-acetylputrescine + O2 -> H+ + H2O2 + N4-acetylaminobutanal + NH3  (cytosol)
   Genes: AOC1 or MAOB or AOC3 or AOC2 or MAOA

16. MAR08605, EC 1.2.1.3
   H2O + N4-acetylaminobutanal + NAD+ -> 4-acetamidobutanoate + 2 H+ + NADH  (cytosol)
   Genes: ALDH3A2 or ALDH2 or ALDH1B1 or ALDH9A1 or ALDH7A1

17. MAR06965, EC 2.5.1.46
   dehydrospermidine + H+ + NADH <-> NAD+ + spermidine  (cytosol)
   Genes: DHPS
   Evidence: PMID 9188485, 9188485, 9188485, 9188485

18. MAR08606, EC 1.4.3.22
   H2O + O2 + putrescine -> 4-aminobutanal + H+ + H2O2 + NH3  (cytosol)
   Genes: AOC1 or AOC2 Closed in the default model.

19. MAR08425, EC 3.5.1.14
   H2O + N-acetylornithine <-> acetate + ornithine  (cytosol)
   Genes: ABHD14A-ACY1 or ACY1

20. MAR03832, EC 3.5.3.6
   arginine + H2O -> citrulline + H+ + NH3  (cytosol) Closed in the default model.

21. MAR03956, EC 4.2.1.1
   CO2 + H2O -> H+ + HCO3-  (mitochondria)
   Genes: CA5B or CA5A

22. MAR04073, EC 4.1.1.50
   H+ + SAM -> CO2 + S-adenosylmethioninamine  (cytosol)
   Genes: AMD1
   Evidence: PMID 1764068

23. MAR04190, EC 1.14.13.39
   arginine + H+ + NADPH + O2 -> H2O + N-(omega)-hydroxyarginine + NADP+  (cytosol)
   Genes: NOS2 or NOS1 or NOS3
   Evidence: PMID 11125020, 7515853 Closed in the default model.

24. MAR03993, EC 1.14.13.39
   2 N-(omega)-hydroxyarginine + NADPH + 2 O2 -> 2 citrulline + H+ + 2 H2O + NADP+ + 2 NO  (cytosol)
   Genes: NOS2 or NOS1 or NOS3 Closed in the default model.

25. MAR04191, EC 4.1.1.19
   arginine + H+ -> agmatine + CO2  (mitochondria)
   Genes: AZIN2
   Evidence: PMID 10800966, 14738999 Closed in the default model.

26. MAR04424, EC 3.5.3.11
   agmatine + H2O -> putrescine + urea  (mitochondria)
   Genes: AGMAT
   Evidence: PMID 11804860, 14648699

27. MAR04422, EC 4.1.1.17
   H+ + ornithine -> CO2 + putrescine  (extracellular)
   Genes: ODC1
   Evidence: PMID 10623504, 15670771, 6853503, 8608396 Closed in the default model.

28. MAR04423, EC 1.4.3.10, 1.4.3.6
   H2O + O2 + putrescine -> 4-aminobutanal + H+ + H2O2 + NH3  (extracellular)
   Genes: AOC1 or AOC3 or AOC2
   Evidence: PMID 12072962, 15795708, 17006978, 6403048 Closed in the default model.

29. MAR04583, EC 2.1.1.2
   creatine + H+ + SAH <-> guanidinoacetate + SAM  (cytosol)
   Genes: GAMT
   Evidence: PMID 11165387, 12969151, 13192118, 15465786, 8547310

30. MAR06932, EC 1.4.3.6, 1.4.3.21, 1.4.3.22
   H2O + O2 + spermine -> H+ + H2O2 + NH3 + spermine monoaldehyde  (extracellular)
   Genes: AOC1 or AOC3 or AOC2
   Evidence: PMID 7040832, 10047787 Closed in the default model.

31. MAR06935, EC 1.4.3.6, 1.4.3.21, 1.4.3.22
   H2O + O2 + spermine monoaldehyde -> H+ + H2O2 + NH3 + spermine dialdehyde  (extracellular)
   Genes: AOC1 or AOC3 or AOC2
   Evidence: PMID 10047787, 7040832 Closed in the default model.

32. MAR06942, EC 1.4.3.6, 1.4.3.21, 1.4.3.22
   H2O + O2 + spermidine -> H+ + H2O2 + NH3 + spermidine monoaldehyde 1  (extracellular)
   Genes: AOC1 or AOC3 or AOC2
   Evidence: PMID 10047787, 7040832 Closed in the default model.

33. MAR06948, EC 1.4.3.6, 1.4.3.21, 1.4.3.22
   H2O + O2 + spermidine monoaldehyde 1 -> H+ + H2O2 + NH3 + spermidine dialdehyde  (extracellular)
   Genes: AOC1 or AOC3 or AOC2
   Evidence: PMID 7040832, 10047787 Closed in the default model.

34. MAR06945, EC 1.4.3.6, 1.4.3.21, 1.4.3.22
   H2O + O2 + spermidine -> H+ + H2O2 + NH3 + spermidine monoaldehyde 2  (extracellular)
   Genes: AOC1 or AOC3 or AOC2
   Evidence: PMID 7040832, 10047787 Closed in the default model.

35. MAR06951, EC 1.4.3.6, 1.4.3.21, 1.4.3.22
   H2O + O2 + spermidine monoaldehyde 2 -> H+ + H2O2 + NH3 + spermidine dialdehyde  (extracellular)
   Genes: AOC1 or AOC3 or AOC2
   Evidence: PMID 10047787, 7040832 Closed in the default model.

36. MAR06966, EC 2.5.1.46
   1,3-diaminopropane + 1-pyrroline <-> dehydrospermidine  (cytosol)
   Genes: DHPS
   Evidence: PMID 9188485, 9188485, 9188485, 9188485

37. MAR08426, EC 3.5.3.1
   arginine + H2O -> ornithine + urea  (mitochondria)
   Genes: ARG2 or ARG1 Closed in the default model.

38. MAR08427, EC 2.7.3.2
   ADP + creatine-phosphate + H+ -> ATP + creatine  (mitochondria)
   Genes: CKM or CKMT2 or CKB or CKMT1A or CKMT1B Closed in the default model.

39. MAR08431
   creatine-phosphate -> creatinine + Pi  (cytosol)

40. MAR08432, EC 1.5.8.3
   FAD + sarcosine + THF -> 5,10-methylene-THF + FADH2 + glycine  (mitochondria)
   Genes: SARDH Closed in the default model.

41. 2, 3-Diketo-5-Methylthio-1-Phosphopentane Degradation Reaction
   2,3-diketo-5-methylthiopentyl-1-phosphate + H2O + O2 -> 4-methylthio-2-oxobutanoic acid + formate + 2 H+ + Pi  (cytosol)
   Evidence: PMID 2543672 Closed in the default model.

42. MAR08607
   4-methylthio-2-oxobutanoic acid + glutamine + 2 H+ -> glutamate + methionine  (cytosol)

43. L-Arginine, NADPH:Oxygen Oxidoreductase (Nitric-Oxide-Forming), EC 1.14.13.39
   arginine + 2 NADPH + 2 O2 -> citrulline + 2 H2O + 2 NADP+ + NO  (cytosol)
   Genes: NOS2 or NOS1 or NOS3
   Evidence: PMID 11125020, 7515853

44. MAR03819, EC 1.5.1.12
   1-pyrroline-5-carboxylate + H+ + H2O -> L-glutamate 5-semialdehyde  (cytosol)
   Genes: ALDH4A1 Closed in the default model.

45. MAR03820, EC 1.5.1.12
   1-pyrroline-5-carboxylate + H+ + H2O -> L-glutamate 5-semialdehyde  (mitochondria)
   Genes: ALDH4A1
   Evidence: PMID 1286669, 2211729, 8621661 Closed in the default model.

46. MAR03833, EC 1.5.1.2
   1-pyrroline-5-carboxylate + 2 H+ + NADPH -> NADP+ + proline  (cytosol)
   Genes: PYCR3 or PYCR2 or PYCR1 or LEFTY1
   Evidence: PMID 12514185, 2722838, 3768405, 6250440 Closed in the default model.

47. MAR04776, EC 1.14.11.2
   AKG + O2 + proline -> CO2 + succinate + trans-4-hydroxy-L-proline  (cytosol)
   Genes: P4HA2 or P4HA1 or P4HA3 Closed in the default model.

48. MAR04778, EC 1.5.1.2
   NAD+ + trans-4-hydroxy-L-proline -> 2 H+ + L-1-pyrroline-3-hydroxy-5-carboxylate + NADH  (cytosol)
   Genes: PYCR3 or PYCR2 or PYCR1 or LEFTY1
   Evidence: PMID 12514185, 3768405, 6250440, 675382 Closed in the default model.

49. MAR04780, EC 1.5.1.2
   NADP+ + trans-4-hydroxy-L-proline -> 2 H+ + L-1-pyrroline-3-hydroxy-5-carboxylate + NADPH  (cytosol)
   Genes: PYCR3 or PYCR2 or PYCR1 or LEFTY1
   Evidence: PMID 12514185, 3768405, 6250440, 675382 Closed in the default model.

50. MAR08610, EC 1.5.99.8
   FAD + proline -> 1-pyrroline-5-carboxylate + FADH2 + H+  (cytosol)
   Genes: PRODH2 Closed in the default model.

51. MAR03835, EC 1.5.1.2
   1-pyrroline-5-carboxylate + 2 H+ + NADH -> NAD+ + proline  (cytosol)
   Genes: PYCR3 or PYCR2 or PYCR1 or LEFTY1
   Evidence: PMID 12376638, 12514185, 16730026, 3768405, 6250440, 9003320 Closed in the default model.

52. MAR03837, EC 1.5.1.2
   1-pyrroline-5-carboxylate + 2 H+ + NADH -> NAD+ + proline  (mitochondria)
   Genes: PYCR3 or PYCR2 or PYCR1 or LEFTY1 Closed in the default model.

53. MAR04777, EC 1.14.11.2
   AKG + O2 + proline -> CO2 + succinate + trans-4-hydroxy-L-proline  (mitochondria)
   Genes: P4HA2 or P4HA1 or P4HA3 Closed in the default model.

54. MAR04779, EC 1.5.1.2
   NAD+ + trans-4-hydroxy-L-proline -> 2 H+ + L-1-pyrroline-3-hydroxy-5-carboxylate + NADH  (mitochondria)
   Genes: PYCR3 or PYCR2 or PYCR1 or LEFTY1
   Evidence: PMID 12514185, 3768405, 6250440, 675382 Closed in the default model.

55. MAR04784, EC 1.5.1.12
   2 H2O + L-1-pyrroline-3-hydroxy-5-carboxylate + NAD+ -> H+ + L-erythro-4-hydroxyglutamate + NADH  (mitochondria)
   Genes: ALDH4A1
   Evidence: PMID 1286669, 15535970, 2211729

56. MAR04786, EC 2.6.1.1, 2.6.1.23
   AKG + L-erythro-4-hydroxyglutamate -> 4-hydroxy-2-oxoglutarate + glutamate  (mitochondria)
   Genes: GOT1 or GOT2

57. MAR04787, EC 4.1.3.16
   4-hydroxy-2-oxoglutarate -> glyoxalate + pyruvate  (mitochondria)
   Genes: HOGA1

58. MAR08097, EC 1.5.1.12
   2 H+ + L-erythro-4-hydroxyglutamate + NADH -> H2O + L-4-hydroxyglutamate semialdehyde + NAD+  (mitochondria)
   Genes: ALDH4A1 Closed in the default model.

59. MAR08098, EC 2.6.1.21
   L-erythro-4-hydroxyglutamate + OAA -> 4-hydroxy-2-oxoglutarate + aspartate  (mitochondria)
   Genes: GOT2

60. MAR04785, EC 1.5.1.12
   2 H2O + L-1-pyrroline-3-hydroxy-5-carboxylate + NADP+ -> H+ + L-erythro-4-hydroxyglutamate + NADPH  (mitochondria)
   Genes: ALDH4A1
   Evidence: PMID 1286669, 2211729 Closed in the default model.

61. MAR08096, EC 1.5.1.12
   H+ + H2O + L-1-pyrroline-3-hydroxy-5-carboxylate -> L-4-hydroxyglutamate semialdehyde  (mitochondria)
   Genes: ALDH4A1 Closed in the default model.

62. MAR04781, EC 1.5.1.2
   NADP+ + trans-4-hydroxy-L-proline -> 2 H+ + L-1-pyrroline-3-hydroxy-5-carboxylate + NADPH  (mitochondria)
   Genes: PYCR3 or PYCR2 or PYCR1 or LEFTY1
   Evidence: PMID 12514185, 3768405, 6250440, 675382

63. MAR08611, EC 1.5.99.8
   FAD + proline -> 1-pyrroline-5-carboxylate + FADH2 + H+  (mitochondria)
   Genes: PRODH or PRODH2 Closed in the default model.

64. MAR03838, EC 1.5.99.8
   1-pyrroline-5-carboxylate + H+ + ubiquinol -> proline + ubiquinone  (mitochondria)
   Genes: PRODH or PRODH2
   Evidence: PMID 18506409 Closed in the default model.

65. MAR08609, EC 1.5.1.2
   1-pyrroline-5-carboxylate + 2 H+ + NADPH -> NADP+ + proline  (mitochondria)
   Genes: PYCR3 or PYCR2 or PYCR1 or LEFTY1 Closed in the default model.

Genes: ALDH4A1, OAT, OTC, ARG2, ARG1, PYCR3, PYCR2, PYCR1, LEFTY1, PRODH, PRODH2, ALDH18A1, CA5B, CA5A, NOS2, NOS1, NOS3, AMD1, SRM, SMS, AZIN2, ODC1, AOC1, AOC3, AOC2, AGMAT, GAMT, P4HA2, P4HA1, P4HA3, GOT1, GOT2, HOGA1, MTAP, SAT1, SAT2, DHPS, NAGS, ABHD14A-ACY1, ACY1, CKM, CKMT2, CKB, CKMT1A, CKMT1B, SARDH, MAOB, MAOA, ALDH3A2, ALDH2, ALDH1B1, ALDH9A1, ALDH7A1